One subsystem of PS_DRAM_gapfilled_D-Glucose (NJPBioInfoProjects/bf768_final_project_psimiae_database), a genome-scale metabolic model of an organism or community that the file does not name: 14 reactions and 7 genes.
The model file names no subsystems; reactions are grouped by the subsystem or pathway that their identifiers have in BiGG, VMH, KEGG or MetaCyc, so a group may be only a fragment of its pathway.

reaction | equation | compartment | EC | gene rule | PMID
1-Deoxy-D-xylulose-5-phosphate isomeroreductase | NADP + 2-C-methyl-D-erythritol4-phosphate ⇌ NADPH + H+ + 1-deoxy-D-xylulose5-phosphate | cytosol | 1.1.1.267 | GCF_000698265.1_ASM69826v1_genomic.fna_assembly_NZ_CP007637.1_1228_CDS | -
CTP: 2-C-Methyl-D-erythritol 4-phosphate cytidylyltransferase | CTP + 2-C-methyl-D-erythritol4-phosphate → PPi + 4--cytidine5-diphospho-2-C-methyl-D-erythritol | cytosol | 2.7.7.60 | GCF_000698265.1_ASM69826v1_genomic.fna_assembly_NZ_CP007637.1_1244_CDS | -
ATP:4-(Cytidine 5'-diphospho)-2-C-methyl-D-erythritol 2-phosphotransferase | ATP + 4--cytidine5-diphospho-2-C-methyl-D-erythritol → ADP + H+ + 2-phospho-4--cytidine5-diphospho-2-C-methyl-D-erythritol | cytosol | 2.7.1.148 | GCF_000698265.1_ASM69826v1_genomic.fna_assembly_NZ_CP007637.1_705_CDS | -
2-Phospho-4-(cytidine 5'-diphospho)-2-C-methyl-D-erythritol CMP-lyase (cyclizing) | 2-phospho-4--cytidine5-diphospho-2-C-methyl-D-erythritol ⇌ CMP + 2-C-methyl-D-erythritol2-4-cyclodiphosphate | cytosol | 4.6.1.12 | GCF_000698265.1_ASM69826v1_genomic.fna_assembly_NZ_CP007637.1_1248_CDS | -
(R)-Mevalonate:NADP+ oxidoreductase (CoA acylating) | HMG-CoA + 2 H+ + 2 NADPH → 2 NADP + CoA + Mevalonic acid | cytosol | 1.1.1.34 | - | -
ATP:(R)-mevalonate 5-phosphotransferase | Mevalonic acid + ATP → H+ + ADP + 5-phosphomevalonate | cytosol | 2.7.1.36 | - | -
ATP:(R)-5-phosphomevalonate phosphotransferase | H+ + 5-phosphomevalonate + ATP → 5-diphosphomevalonate + ADP | cytosol | 2.7.4.2 | - | -
ATP:(R)-5-diphosphomevalonate carboxy-lyase (adding ATP; isopentenyl-diphosphate-forming) | 5-diphosphomevalonate + ATP → Isopentenyldiphosphate + Phosphate + ADP + CO2 | cytosol | 4.1.1.33 | - | -
Isopentenyl-diphosphate delta3-delta2-isomerase | Isopentenyldiphosphate ⇌ DMAPP | cytosol | 5.3.3.2 | GCF_000698265.1_ASM69826v1_genomic.fna_assembly_NZ_CP007637.1_590_CDS and GCF_000698265.1_ASM69826v1_genomic.fna_assembly_NZ_CP007637.1_674_CDS | -
Dimethylallyl-diphosphate:isopentenyl-diphosphate | Isopentenyldiphosphate + DMAPP → Geranyldiphosphate + PPi + H+ | cytosol | 2.5.1.1 | - | -
Geranyl-diphosphate:isopentenyl-diphosphate geranyltrans-transferase | Geranyldiphosphate + Isopentenyldiphosphate → PPi + Farnesyldiphosphate + H+ | cytosol | 2.5.1.10 | - | -
(2E,6E)-farnesyl-diphosphate:isopentenyl-diphosphate farnesyltranstransferase (adding 5 isopentenyl units) | 5 Isopentenyldiphosphate + Farnesyldiphosphate → 5 PPi + 5 H+ + Farnesylfarnesylgeraniol | cytosol | 2.5.1.90 | GCF_000698265.1_ASM69826v1_genomic.fna_assembly_NZ_CP007637.1_4649_CDS | -
PPTT | Isopentenyldiphosphate + pendp → PPi + H+ + all-trans-Hexaprenyl diphosphate | cytosol | 2.5.1.33, 2.5.1.- | GCF_000698265.1_ASM69826v1_genomic.fna_assembly_NZ_CP007637.1_4649_CDS | -
(2E,6E)-farnesyl-diphosphate:isopentenyl-diphosphate cistransferase (adding 8 isopentenyl units) | trans,trans,cis-Geranylgeranyl diphosphate + 7 Isopentenyldiphosphate → Bactoprenyl diphosphate + 7 H+ + 7 PPi | cytosol | 2.5.1.31 | - | -

Subsystem: Terpenoid backbone biosynthesis